Pathway: Glycolysis / Gluconeogenesis - Devosia sp. SD17-2
KEGG pathway devs00010
Organism: Devosia sp. SD17-2 (Prokaryotes > Bacteria > Alphaproteobacteria > Devosia)
Derived from the reference map by orthology, which does not show that the pathway is active here.
Only part of this genome's gene assignments is listed here.
Class: Metabolism > Carbohydrate metabolism

Glycolysis is the process of converting glucose into pyruvate and generating small amounts of ATP (energy) and NADH (reducing power). It is a central pathway that produces important precursor metabolites: six-carbon compounds of glucose-6P and fructose-6P and three-carbon compounds of glycerone-P, glyceraldehyde-3P, glycerate-3P, phosphoenolpyruvate, and pyruvate. Acetyl-CoA, another important precursor metabolite, is produced by oxidative decarboxylation of pyruvate. When the enzyme genes of this pathway are examined in completely sequenced genomes, the reaction steps of three-carbon compounds from glycerone-P to pyruvate form a conserved core module, which is found in almost all organisms and which sometimes contains operon structures in bacterial genomes. Gluconeogenesis is a synthesis pathway of glucose from noncarbohydrate precursors. It is essentially a reversal of glycolysis with minor variations of alternative paths.

## Reactions
- Phosphoenolpyruvate => Pyruvate. ATP + Pyruvate <=> ADP + Phosphoenolpyruvate (R00200, EC 2.7.1.40). Catalysed by pyruvate kinase: pyk (NYQ88_18855).
- Acetate => Acetyl-CoA. ATP + Acetate + CoA <=> AMP + Diphosphate + Acetyl-CoA (R00235, EC 6.2.1.1). Catalysed by acetyl-CoA synthetase: acs (NYQ88_08370).
